One subsystem of Model Exported from COBRA Toolbox (emilpaulitz/PCM), a genome-scale metabolic model of an organism or community that the file does not name: 8 reactions and 4 genes.

- H+, proton + Prephenate -> H2O, water + Phenylpyruvate + CO2, carbon dioxide in the chloroplast. prephenate hydro-lyase (decarboxylating; phenylpyruvate-forming) (EC 4.2.1.91), encoded by ATAre_6_1G17040.
- H2O, water + Phenylpyruvate + CO2, carbon dioxide -> H+, proton + Prephenate in the chloroplast. prephenate hydro-lyase (decarboxylating; phenylpyruvate-forming) (reversible) (EC 4.2.1.91), encoded by ATAre_6_1G17040.
- H+, proton + Prephenate -> H2O, water + Phenylpyruvate + CO2, carbon dioxide in the chloroplast. prephenate hydro-lyase (decarboxylating; phenylpyruvate-forming) (EC 4.2.1.91), encoded by ATAre_6_2G26930.
- H2O, water + Phenylpyruvate + CO2, carbon dioxide -> H+, proton + Prephenate in the chloroplast. prephenate hydro-lyase (decarboxylating; phenylpyruvate-forming) (reversible) (EC 4.2.1.91), encoded by ATAre_6_2G26930.
- H+, proton + Prephenate -> H2O, water + Phenylpyruvate + CO2, carbon dioxide in the chloroplast. prephenate hydro-lyase (decarboxylating; phenylpyruvate-forming) (EC 4.2.1.91), encoded by ATAre_6_3G16850.
- H2O, water + Phenylpyruvate + CO2, carbon dioxide -> H+, proton + Prephenate in the chloroplast. prephenate hydro-lyase (decarboxylating; phenylpyruvate-forming) (reversible) (EC 4.2.1.91), encoded by ATAre_6_3G16850.
- H+, proton + Prephenate -> H2O, water + Phenylpyruvate + CO2, carbon dioxide in the chloroplast. prephenate hydro-lyase (decarboxylating; phenylpyruvate-forming) (EC 4.2.1.91), encoded by ATAre_6_5G29350.
- H2O, water + Phenylpyruvate + CO2, carbon dioxide -> H+, proton + Prephenate in the chloroplast. prephenate hydro-lyase (decarboxylating; phenylpyruvate-forming) (reversible) (EC 4.2.1.91), encoded by ATAre_6_5G29350.

Genes: ATAre_6_1G17040, ATAre_6_2G26930, ATAre_6_3G16850, ATAre_6_5G29350

Subsystem: MetaCyc:L-phenylalanine biosynthesis III (cytosolic, plants)